Ecoli2011-iJO1366 (ankueken/network_reduction_by_balanced_complexes): Cysteine Metabolism
Organism: an organism or community that the file does not name
10 reactions.
The model file names no subsystems; reactions are grouped by the subsystem or pathway that their identifiers have in BiGG, VMH, KEGG or MetaCyc, so a group may be only a fragment of its pathway.

1. Alanyl aminopeptidase (cys-gly), EC 3.4.11.1, 3.4.11.2, 3.4.11.23
   Cys Gly C5H10N2O3S + H2O => cys-L + Glycine  (cytosol)

2. Cysteine Desulfhydrase, EC 4.4.1.1, 4.4.1.28, 4.4.1.8
   cys-L + H2O => Hydrogen sulfide + Ammonium + Pyruvate  (cytosol)

3. Cysteine synthase, EC 2.5.1.47, 2.5.1.65
   O-Acetyl-L-serine + Hydrogen sulfide => Acetate + cys-L + H+  (cytosol)

4. Sulfate adenyltransferase, EC 2.7.7.4
   ATP C10H12N5O13P3 + GTP C10H12N5O14P3 + H2O + Sulfate => Adenosine 5'-phosphosulfate + GDP C10H12N5O11P2 + Phosphate + Diphosphate  (cytosol)

5. Adenylyl-sulfate kinase, EC 2.7.1.25
   Adenosine 5'-phosphosulfate + ATP C10H12N5O13P3 => ADP C10H12N5O10P2 + H+ + 3'-Phosphoadenylyl sulfate  (cytosol)

6. Phosphoadenylyl-sulfate reductase (thioredoxin), EC 1.8.4.8
   3'-Phosphoadenylyl sulfate + Reduced thioredoxin => 2 H+ + Adenosine 3',5'-bisphosphate + Sulfite + Oxidized thioredoxin  (cytosol)

7. 3',5'-bisphosphate nucleotidase, EC 3.1.3.7, 3.1.3.97
   H2O + Adenosine 3',5'-bisphosphate => AMP C10H12N5O7P + Phosphate  (cytosol)

8. Phosphoadenylyl-sulfate reductase (glutaredoxin), EC 1.8.4.8
   Glutaredoxin (reduced) + 3'-Phosphoadenylyl sulfate => Glutaredoxin (oxidized) + 2 H+ + Adenosine 3',5'-bisphosphate + Sulfite  (cytosol)

9. Serine O-acetyltransferase, EC 2.3.1.30
   Acetyl-CoA + ser-L => O-Acetyl-L-serine + CoA  (cytosol)

10. Serine O-acetyltransferase, EC 2.3.1.30
   O-Acetyl-L-serine + CoA => Acetyl-CoA + ser-L  (cytosol)